One subsystem of CAKI_1_Zielinski_2017_core (PhysiCelldFBA/dfba_sbml_models), a genome-scale metabolic model of Homo sapiens: 12 reactions and 13 genes.
The model file names no subsystems; reactions are grouped by the subsystem or pathway that their identifiers have in BiGG, VMH, KEGG or MetaCyc, so a group may be only a fragment of its pathway.

reaction | equation | compartment | EC | gene rule | PMID
glutaryl-CoA dehydrogenase (mitochondria) | FAD + Glutaryl-CoA + H+ => Crotonoyl-CoA + CO2 + FADH2 | mitochondrion | 1.3.8.6, 1.3.99.7 | GCDH or GCDH | -
3-hydroxyacyl-CoA dehydratase (3-hydroxybutanoyl-CoA) (mitochondria) | (S)-3-Hydroxybutanoyl-CoA <=> Crotonoyl-CoA + H2O | mitochondrion | 4.2.1.150, 4.2.1.17, 4.2.1.55 | AUH or ECHS1 or (HADHA and HADHB) | -
3-hydroxyacyl-CoA dehydrogenase (acetoacetyl-CoA) (mitochondria) | Acetoacetyl-CoA + H+ + NADH <=> (S)-3-Hydroxybutanoyl-CoA + NAD+ | mitochondrion | 1.1.1.35 | HSD17B10 or (HADHA and HADHB) or HADH | -
L-Tryptophan:oxygen 2,3-oxidoreductase (decyclizing) | O2 + L-Tryptophan => L-Formylkynurenine | cytosol | 1.13.11.11, 1.13.11.52 | TDO2 | -
N-Formyl-L-kynurenine amidohydrolase | L-Formylkynurenine + H2O => L-Kynurenine + Formate + H+ | cytosol | 3.5.1.9 | - | -
kynurenine 3-monooxygenase | L-Kynurenine + H+ + NADH + O2 => H2O + 3-Hydroxy-L-kynurenine + NAD+ | cytosol | 1.14.13.9 | KMO | -
3-Hydroxy-L-kynurenine hydrolase | H2O + 3-Hydroxy-L-kynurenine => 3-Hydroxyanthranilate + L-Alanine | cytosol | 3.7.1.3 | KYNU | -
3-hydroxyanthranilate 3,4-dioxygenase | 3-Hydroxyanthranilate + O2 => 2-Amino-3-carboxymuconate semialdehyde + H+ | cytosol | 1.13.11.6 | HAAO | -
picolinic acid decarboxylase | 2-Amino-3-carboxymuconate semialdehyde + H+ => 2-Aminomuconate 6-semialdehyde + CO2 | cytosol | 4.1.1.45 | ACMSD | -
aminomuconate-semialdehyde dehydrogenase | 2-Aminomuconate 6-semialdehyde + H2O + NAD+ => 2-Aminomuconate + 2 H+ + NADH | cytosol | 1.2.1.32 | - | -
2-aminomuconate reductase | 2-Aminomuconate + H+ + H2O + NADH => 2-Oxoadipate + NAD+ + Ammonium | cytosol | 1.5.1.- | - | -
2-oxoadipate shuttle (cytosol/mitochondria) | 2-Oxoadipate [cytosol] + 2-Oxoglutarate [mitochondrion] <=> 2-Oxoglutarate [cytosol] + 2-Oxoadipate [mitochondrion] | several | - | SLC25A21 | -

Genes: SLC25A21, HAAO, AUH, ECHS1, HADHA, HADHB, GCDH, HSD17B10, HADH, KYNU, KMO, ACMSD, TDO2

Subsystem: Tryptophan metabolism